Biosynthesis of cofactors - Sinorhizobium meliloti 1021 (part 2 of 2)
KEGG pathway sme01240
Organism: Sinorhizobium meliloti 1021 (Prokaryotes > Bacteria > Alphaproteobacteria > Sinorhizobium)
Projected from a reference pathway through KEGG orthologs, so not all of it need apply to this organism.

Riboflavin biosynthesis, plants and bacteria, GTP => riboflavin/FMN/FAD (module M00125, partly present)
(3) 5-Amino-6-(5'-phosphoribosylamino)uracil => 5-Amino-6-(5'-phospho-D-ribitylamino)uracil. 5-Amino-6-(5'-phospho-D-ribitylamino)uracil + NADP+ <=> 5-Amino-6-(5'-phosphoribosylamino)uracil + NADPH + H+ (R03458, EC 1.1.1.193). Catalysed by diaminohydroxyphosphoribosylaminopyrimidine deaminase / 5-amino-6-(5-phosphoribosylamino)uracil reductase: ribD.
(4) 5-Amino-6-(5'-phospho-D-ribitylamino)uracil => 5-Amino-6-(1-D-ribitylamino)uracil. Reaction R07280. No gene is listed for this step.
(5) New starting compound: D-Ribulose 5-phosphate => L-3,4-Dihydroxybutan-2-one 4-phosphate. D-Ribulose 5-phosphate <=> L-3,4-Dihydroxybutan-2-one 4-phosphate + Formate (R07281, EC 4.1.99.12). Catalysed by 3,4-dihydroxy 2-butanone 4-phosphate synthase / GTP cyclohydrolase II: ribA.
(6) 5-Amino-6-(1-D-ribitylamino)uracil + L-3,4-Dihydroxybutan-2-one 4-phosphate => 6,7-Dimethyl-8-(D-ribityl)lumazine. 5-Amino-6-(1-D-ribitylamino)uracil + L-3,4-Dihydroxybutan-2-one 4-phosphate <=> 6,7-Dimethyl-8-(D-ribityl)lumazine + 2 H2O + Orthophosphate (R04457, EC 2.5.1.78). Catalysed by 6,7-dimethyl-8-ribityllumazine synthase: ribH2 (SMc01609), ribH1 (SMc01777).
(7) 6,7-Dimethyl-8-(D-ribityl)lumazine => Riboflavin. 2 6,7-Dimethyl-8-(D-ribityl)lumazine <=> Riboflavin + 5-Amino-6-(1-D-ribitylamino)uracil (R00066, EC 2.5.1.9). Catalysed by riboflavin synthase: ribE (SMc01773).
(8) Riboflavin => FMN. ATP + Riboflavin <=> ADP + FMN (R00549, EC 2.7.1.26). Catalysed by riboflavin kinase / FMN adenylyltransferase: ribF (SMc00909).
(9) FMN => FAD. ATP + FMN <=> Diphosphate + FAD (R00161, EC 2.7.7.2). Catalysed by riboflavin kinase / FMN adenylyltransferase: ribF.

Pimeloyl-ACP biosynthesis, BioC-BioH pathway, malonyl-ACP => pimeloyl-ACP (module M00572, partly present)
(1) Malonyl-[acyl-carrier protein] => Malonyl-[acp] methyl ester. Reaction R09543. No gene is listed for this step.
(2) Malonyl-[acp] methyl ester => 3-Ketoglutaryl-[acp] methyl ester. Malonyl-[acp] methyl ester + Malonyl-[acyl-carrier protein] <=> 3-Ketoglutaryl-[acp] methyl ester + CO2 + Acyl-carrier protein (R10115, EC 2.3.1.179, 2.3.1.41). Catalysed by 3-oxoacyl-[acyl-carrier-protein] synthase I: fabB (SMc00327); 3-oxoacyl-[acyl-carrier-protein] synthase II: fabF (SMc00574), SMc04273, fabF2 (SMc04275).
(3) 3-Ketoglutaryl-[acp] methyl ester => 3-Hydroxyglutaryl-[acp] methyl ester. 3-Ketoglutaryl-[acp] methyl ester + NADPH + H+ <=> 3-Hydroxyglutaryl-[acp] methyl ester + NADP+ (R10116, EC 1.1.1.100). Catalysed by 3-oxoacyl-[acyl-carrier protein] reductase: SM_b20456, SM_b20493, SM_b21383, nodG (SMa0854), SMa0959, fabG (SMc00572), SMc01157, SMc02522.
(4) 3-Hydroxyglutaryl-[acp] methyl ester => Enoylglutaryl-[acp] methyl ester. 3-Hydroxyglutaryl-[acp] methyl ester <=> Enoylglutaryl-[acp] methyl ester + H2O (R10117, EC 4.2.1.59). Catalysed by 3-hydroxyacyl-[acyl-carrier-protein] dehydratase: fabZ (SMc02092), SMc04277.
(5) Enoylglutaryl-[acp] methyl ester => Glutaryl-[acp] methyl ester. Enoylglutaryl-[acp] methyl ester + NADPH + H+ <=> Glutaryl-[acp] methyl ester + NADP+ (R10118, EC 1.3.1.10). Catalysed by enoyl-[acyl-carrier protein] reductase I: fabI1 (SMc00005), fabI2 (SMc00326).
(6) Glutaryl-[acp] methyl ester => 3-Ketopimeloyl-[acp] methyl ester. Glutaryl-[acp] methyl ester + Malonyl-[acyl-carrier protein] <=> 3-Ketopimeloyl-[acp] methyl ester + CO2 + Acyl-carrier protein (R10119, EC 2.3.1.179, 2.3.1.41). Catalysed by 3-oxoacyl-[acyl-carrier-protein] synthase I: fabB; 3-oxoacyl-[acyl-carrier-protein] synthase II: fabF, SMc04273, fabF2.
(7) 3-Ketopimeloyl-[acp] methyl ester => 3-Hydroxypimeloyl-[acp] methyl ester. 3-Ketopimeloyl-[acp] methyl ester + NADPH + H+ <=> 3-Hydroxypimeloyl-[acp] methyl ester + NADP+ (R10120, EC 1.1.1.100). Catalysed by 3-oxoacyl-[acyl-carrier protein] reductase: SM_b20456, SM_b20493, SM_b21383, nodG, SMa0959, fabG, SMc01157, SMc02522.
(8) 3-Hydroxypimeloyl-[acp] methyl ester => Enoylpimeloyl-[acp] methyl ester. 3-Hydroxypimeloyl-[acp] methyl ester <=> Enoylpimeloyl-[acp] methyl ester + H2O (R10121, EC 4.2.1.59). Catalysed by 3-hydroxyacyl-[acyl-carrier-protein] dehydratase: fabZ, SMc04277.
(9) Enoylpimeloyl-[acp] methyl ester => Pimeloyl-[acyl-carrier protein] methyl ester. Enoylpimeloyl-[acp] methyl ester + NADPH + H+ <=> Pimeloyl-[acyl-carrier protein] methyl ester + NADP+ (R10122, EC 1.3.1.10). Catalysed by enoyl-[acyl-carrier protein] reductase I: fabI1, fabI2.
(10) Pimeloyl-[acyl-carrier protein] methyl ester => Pimeloyl-[acyl-carrier protein]. Reaction R09725. No gene is listed for this step.

Ubiquinone biosynthesis, O2-independent, prokaryotes, chorismate (+ polyprenyl-PP) => ubiquinol (module M00989, partly present)
(1) Chorismate <=> 4-Hydroxybenzoate. Reaction R01302. No gene is listed for this step.
(2) 4-Hydroxybenzoate + all-trans-Polyprenyl diphosphate => 4-Hydroxy-3-polyprenylbenzoate. all-trans-Polyprenyl diphosphate + 4-Hydroxybenzoate <=> 4-Hydroxy-3-polyprenylbenzoate + Diphosphate (R05000, EC 2.5.1.39). Catalysed by 4-hydroxybenzoate polyprenyltransferase: ubiA (SMc00988).
(3) 4-Hydroxy-3-polyprenylbenzoate => 2-Polyprenylphenol. 2-Polyprenylphenol + CO2 <=> 4-Hydroxy-3-polyprenylbenzoate (R04985, EC 4.1.1.98). Catalysed by 4-hydroxy-3-polyprenylbenzoate decarboxylase: SMa1288; flavin prenyltransferase: SM_b20135, SMa1285, SMa2219.
(4) 2-Polyprenylphenol => 2-Polyprenyl-6-hydroxyphenol. 2-Polyprenylphenol + Prephenate + Acceptor <=> 2-Polyprenyl-6-hydroxyphenol + Phenylpyruvate + CO2 + Reduced acceptor (R13439, EC 1.97.1.15). Catalysed by 2-(all-trans-polyprenyl)phenol 6-hydroxylase (prephenate) UbiU: SMa1291; 2-(all-trans-polyprenyl)phenol 6-hydroxylase (prephenate) UbiV: SMa1292.
(5) 2-Polyprenyl-6-hydroxyphenol => 2-Polyprenyl-6-methoxyphenol. 2-Polyprenyl-6-hydroxyphenol + S-Adenosyl-L-methionine <=> 2-Polyprenyl-6-methoxyphenol + S-Adenosyl-L-homocysteine (R08769, EC 2.1.1.222). Catalysed by 2-polyprenyl-6-hydroxyphenyl methylase / 3-demethylubiquinone-9 3-methyltransferase: ubiG (SMc02440).
(6) 2-Polyprenyl-6-methoxyphenol => 2-Methoxy-6-all-trans-polyprenyl-1,4-benzoquinol. 2-Polyprenyl-6-methoxyphenol + Prephenate + Acceptor <=> 2-Methoxy-6-all-trans-polyprenyl-1,4-benzoquinol + Phenylpyruvate + CO2 + Reduced acceptor (R13440, EC 1.97.1.15). Catalysed by 2-(all-trans-polyprenyl)phenol 6-hydroxylase (prephenate) UbiU: SMa1291; 2-(all-trans-polyprenyl)phenol 6-hydroxylase (prephenate) UbiV: SMa1292.
(7) 2-Methoxy-6-all-trans-polyprenyl-1,4-benzoquinol => 5-Methoxy-2-methyl-3-(all-trans-polyprenyl)benzene-1,4-diol. S-Adenosyl-L-methionine + 2-Methoxy-6-all-trans-polyprenyl-1,4-benzoquinol <=> S-Adenosyl-L-homocysteine + 5-Methoxy-2-methyl-3-(all-trans-polyprenyl)benzene-1,4-diol (R09737, EC 2.1.1.201). Catalysed by demethylmenaquinone methyltransferase / 2-methoxy-6-polyprenyl-1,4-benzoquinol methylase: ubiE (SMc01155).
(8) 5-Methoxy-2-methyl-3-(all-trans-polyprenyl)benzene-1,4-diol => 3-Demethylubiquinol. 5-Methoxy-2-methyl-3-(all-trans-polyprenyl)benzene-1,4-diol + Prephenate + Acceptor <=> 3-Demethylubiquinol + Phenylpyruvate + CO2 + Reduced acceptor (R13441, EC 1.97.1.15). Catalysed by 2-(all-trans-polyprenyl)phenol 6-hydroxylase (prephenate) UbiU: SMa1291; 2-(all-trans-polyprenyl)phenol 6-hydroxylase (prephenate) UbiV: SMa1292.
(9) 3-Demethylubiquinol => Ubiquinol. S-Adenosyl-L-methionine + 3-Demethylubiquinol <=> S-Adenosyl-L-homocysteine + Ubiquinol (R12657, EC 2.1.1.64). Catalysed by 2-polyprenyl-6-hydroxyphenyl methylase / 3-demethylubiquinone-9 3-methyltransferase: ubiG.

De novo pyrimidine biosynthesis, glutamine (+ PRPP) => UMP (module M00051, partly present)
(1) L-Glutamine => Carbamoyl phosphate. 2 ATP + L-Glutamine + HCO3- + H2O <=> 2 ADP + Orthophosphate + L-Glutamate + Carbamoyl phosphate (R00575, EC 6.3.5.5). Catalysed by carbamoyl-phosphate synthase large subunit: SM_b21227, carB (SMc01215); carbamoyl-phosphate synthase small subunit: carA (SMc01569).
(2) Carbamoyl phosphate => N-Carbamoyl-L-aspartate. Carbamoyl phosphate + L-Aspartate <=> Orthophosphate + N-Carbamoyl-L-aspartate (R01397, EC 2.1.3.2). Catalysed by aspartate carbamoyltransferase catalytic subunit: pyrB (SMc01360).
(3) N-Carbamoyl-L-aspartate => (S)-Dihydroorotate. (S)-Dihydroorotate + H2O <=> N-Carbamoyl-L-aspartate (R01993, EC 3.5.2.3). Catalysed by dihydroorotase: SMc01361, pyrC (SMc02166).
(4) (S)-Dihydroorotate => Orotate. (S)-Dihydroorotate + Quinone <=> Orotate + Hydroquinone (R01868, EC 1.3.5.2). Catalysed by dihydroorotate dehydrogenase: pyrD (SMc02245).
(5) Orotate + 5-Phospho-alpha-D-ribose 1-diphosphate => Orotidine 5'-phosphate. Orotidine 5'-phosphate + Diphosphate <=> Orotate + 5-Phospho-alpha-D-ribose 1-diphosphate (R01870, EC 2.4.2.10). Catalysed by orotate phosphoribosyltransferase: pyrE (SMc02165).
(6) Orotidine 5'-phosphate => UMP. Orotidine 5'-phosphate <=> UMP + CO2 (R00965, EC 4.1.1.23). Catalysed by orotidine-5'-phosphate decarboxylase: pyrF (SMc00412).

Pyridoxal phosphate biosynthesis, erythrose-4P => pyridoxal-P (module M00124, partly present)
(1) D-Erythrose 4-phosphate <=> 4-Phospho-D-erythronate. Reaction R01825. No gene is listed for this step.
(2) 4-Phospho-D-erythronate <=> 2-Oxo-3-hydroxy-4-phosphobutanoate. Reaction R04210. No gene is listed for this step.
(3) 2-Oxo-3-hydroxy-4-phosphobutanoate <=> O-Phospho-4-hydroxy-L-threonine. O-Phospho-4-hydroxy-L-threonine + 2-Oxoglutarate <=> 2-Oxo-3-hydroxy-4-phosphobutanoate + L-Glutamate (R05085, EC 2.6.1.52). Catalysed by phosphoserine aminotransferase: serC (SMc00640).
(4) O-Phospho-4-hydroxy-L-threonine => 2-Amino-3-oxo-4-phosphonooxybutyrate. O-Phospho-4-hydroxy-L-threonine + NAD+ <=> 2-Amino-3-oxo-4-phosphonooxybutyrate + NADH + H+ (R05681, EC 1.1.1.262). Catalysed by 4-hydroxythreonine-4-phosphate dehydrogenase: pdxA2 (SM_b20772), pdxA1 (SMc00580).
(5) 2-Amino-3-oxo-4-phosphonooxybutyrate => 3-Amino-2-oxopropyl phosphate. 2-Amino-3-oxo-4-phosphonooxybutyrate <=> 3-Amino-2-oxopropyl phosphate + CO2 (R07406, EC 1.1.1.262). Catalysed by 4-hydroxythreonine-4-phosphate dehydrogenase: pdxA2, pdxA1.
(6) 3-Amino-2-oxopropyl phosphate => Pyridoxine phosphate. 3-Amino-2-oxopropyl phosphate + 1-Deoxy-D-xylulose 5-phosphate <=> Pyridoxine phosphate + Orthophosphate + 2 H2O (R05838, EC 2.6.99.2). Catalysed by pyridoxine 5-phosphate synthase: pdxJ (SMc01407).
(7) Pyridoxine phosphate => Pyridoxal phosphate. Pyridoxine phosphate + Oxygen <=> Hydrogen peroxide + Pyridoxal phosphate (R00278, EC 1.4.3.5). Catalysed by pyridoxamine 5'-phosphate oxidase: pdxH (SMc00069).

Thiamine biosynthesis, prokaryotes, AIR (+ DXP/glycine) => TMP/TPP (module M00895, partly present)
(1) Sulfur-carrier protein => Adenylyl-[sulfur-carrier protein]. Reaction R07459. No gene is listed for this step.
(2) Adenylyl-[sulfur-carrier protein] => Thiocarboxy-[sulfur-carrier protein]. Reaction R07461. No gene is listed for this step.
(3) New starting compound: Glycine => Iminoglycine. Glycine + Oxygen <=> Iminoglycine + Hydrogen peroxide (R07463, EC 1.4.3.19). Catalysed by glycine oxidase: thiO (SM_b20616), SM_b20877.
(4) 1-Deoxy-D-xylulose 5-phosphate + Iminoglycine + Thiocarboxy-[sulfur-carrier protein] => 2-[(2R,5Z)-2-Carboxy-4-methylthiazol-5(2H)-ylidene]ethyl phosphate. 1-Deoxy-D-xylulose 5-phosphate + Iminoglycine + Thiocarboxy-[sulfur-carrier protein] <=> 2-[(2R,5Z)-2-Carboxy-4-methylthiazol-5(2H)-ylidene]ethyl phosphate + Sulfur-carrier protein + 2 H2O (R10247, EC 2.8.1.10). Catalysed by thiazole synthase: thiG (SM_b20617).
(5) 2-[(2R,5Z)-2-Carboxy-4-methylthiazol-5(2H)-ylidene]ethyl phosphate => 2-(2-Carboxy-4-methylthiazol-5-yl)ethyl phosphate. Reaction R09977. No gene is listed for this step.
(6) New starting compound: Aminoimidazole ribotide => 4-Amino-2-methyl-5-(phosphooxymethyl)pyrimidine. Aminoimidazole ribotide + S-Adenosyl-L-methionine <=> 4-Amino-2-methyl-5-(phosphooxymethyl)pyrimidine + 5'-Deoxyadenosine + L-Methionine + Formate + CO (R03472, EC 4.1.99.17). Catalysed by phosphomethylpyrimidine synthase: thiC (SM_b20615).
(7) 4-Amino-2-methyl-5-(phosphooxymethyl)pyrimidine => 4-Amino-5-hydroxymethyl-2-methylpyrimidine diphosphate. ATP + 4-Amino-2-methyl-5-(phosphooxymethyl)pyrimidine <=> ADP + 4-Amino-5-hydroxymethyl-2-methylpyrimidine diphosphate (R04509, EC 2.7.4.7). Catalysed by hydroxymethylpyrimidine/phosphomethylpyrimidine kinase: thiD (SM_b20962).
(8) 4-Amino-5-hydroxymethyl-2-methylpyrimidine diphosphate + 2-(2-Carboxy-4-methylthiazol-5-yl)ethyl phosphate => Thiamin monophosphate. 4-Amino-5-hydroxymethyl-2-methylpyrimidine diphosphate + 2-(2-Carboxy-4-methylthiazol-5-yl)ethyl phosphate <=> Thiamin monophosphate + Diphosphate + CO2 (R10712, EC 2.5.1.3). Catalysed by thiamine-phosphate pyrophosphorylase: thiE (SM_b20618), thiE2 (SMc03996).
(9) Thiamin monophosphate => Thiamin diphosphate. Reaction R00617. No gene is listed for this step.

Pantothenate biosynthesis, valine/L-aspartate => pantothenate (module M00119, partly present)
(1) L-Valine <=> 3-Methyl-2-oxobutanoic acid. L-Valine + 2-Oxoglutarate <=> 3-Methyl-2-oxobutanoic acid + L-Glutamate (R01214, EC 2.6.1.42). Catalysed by branched-chain amino acid aminotransferase: ilvE2 (SMc00042), ilvE1 (SMc02896).
(2) 3-Methyl-2-oxobutanoic acid => 2-Dehydropantoate. 5,10-Methylenetetrahydrofolate + 3-Methyl-2-oxobutanoic acid + H2O <=> Tetrahydrofolate + 2-Dehydropantoate (R01226, EC 2.1.2.11). Catalysed by 3-methyl-2-oxobutanoate hydroxymethyltransferase: SM_b20821, panB (SMc01881).
(3) 2-Dehydropantoate => (R)-Pantoate. Reaction R02472. No gene is listed for this step.
(4) New starting compound: L-Aspartate => beta-Alanine. Reaction R00489. No gene is listed for this step.
(5) (R)-Pantoate + beta-Alanine => Pantothenate. ATP + (R)-Pantoate + beta-Alanine <=> AMP + Diphosphate + Pantothenate (R02473, EC 6.3.2.1). Catalysed by pantoate--beta-alanine ligase: panC (SMc01880).

Further reactions
Demethylmenaquinol => Menaquinol. Demethylmenaquinol + S-Adenosyl-L-methionine <=> Menaquinol + S-Adenosyl-L-homocysteine (R09736, EC 2.1.1.163). Catalysed by demethylmenaquinone methyltransferase / 2-methoxy-6-polyprenyl-1,4-benzoquinol methylase: ubiE.
2-Polyprenyl-6-methoxyphenol => 2-Methoxy-6-all-trans-polyprenyl-1,4-benzoquinol. 2-Polyprenyl-6-methoxyphenol + Oxygen <=> 2-Methoxy-6-all-trans-polyprenyl-1,4-benzoquinol + H2O (R12658, EC 1.14.13.-). Catalysed by 2-octaprenyl-6-methoxyphenol hydroxylase: SMc00316, ubiH (SMc03804).
Coproporphyrin III => Fe-coproporphyrin III. Fe-coproporphyrin III + 2 H+ <=> Coproporphyrin III + Fe2+ (R11329, EC 4.99.1.9). Catalysed by protoporphyrin/coproporphyrin ferrochelatase: hemH.
Glycine => 5-Aminolevulinate. Succinyl-CoA + Glycine <=> 5-Aminolevulinate + CoA + CO2 (R00830, EC 2.3.1.37). Catalysed by 5-aminolevulinate synthase: hemA (SMc03104).
Sirohydrochlorin => Siroheme. Siroheme + 2 H+ <=> Fe2+ + Sirohydrochlorin (R02864, EC 4.99.1.4). Catalysed by uroporphyrin-III C-methyltransferase / precorrin-2 dehydrogenase / sirohydrochlorin ferrochelatase: SM_b20987, cysG.
D-Glucose 1-phosphate => UDP-glucose. UTP + D-Glucose 1-phosphate <=> Diphosphate + UDP-glucose (R00289, EC 2.7.7.9). Catalysed by UTP--glucose-1-phosphate uridylyltransferase: exoN (SM_b20960), exoN2 (SMc04023).
UDP-glucose => UDP-glucuronate. UDP-glucose + H2O + 2 NAD+ <=> UDP-glucuronate + 2 NADH + 2 H+ (R00286, EC 1.1.1.22). Catalysed by UDPglucose 6-dehydrogenase: rkpK (SMc02641).
L-Gulonate => L-Gulono-1,4-lactone. L-Gulono-1,4-lactone + H2O <=> L-Gulonate (R02933, EC 3.1.1.17). Catalysed by gluconolactonase: SM_b20453, SMa0196.
Thiamine => Thiamin diphosphate. ATP + Thiamine <=> AMP + Thiamin diphosphate (R00619, EC 2.7.6.2). Catalysed by thiamine pyrophosphokinase: SMc03867.
3-Aminopropanal => beta-Alanine. 3-Aminopropanal + NAD+ + H2O <=> beta-Alanine + NADH + H+ (R00904, EC 1.2.1.3). Catalysed by aldehyde dehydrogenase (NAD+): SM_b21301, SMa1844, puuC (SMc01971).
Chorismate => 4-Amino-4-deoxychorismate. Chorismate + L-Glutamine <=> 4-Amino-4-deoxychorismate + L-Glutamate (R01716, EC 2.6.1.85). Catalysed by para-aminobenzoate synthetase component I: pabB (SMc04013).
4-Amino-4-deoxychorismate => 4-Aminobenzoate. 4-Amino-4-deoxychorismate <=> 4-Aminobenzoate + Pyruvate (R05553, EC 4.1.3.38). Catalysed by 4-amino-4-deoxychorismate lyase: SMc04014.
Phylloquinone => Phylloquinol. Phylloquinone + NADH + H+ <=> Phylloquinol + NAD+ (R03816, EC 1.6.5.2). Catalysed by NAD(P)H dehydrogenase (quinone): SMc03185; NAD(P)H dehydrogenase (quinone): wrbA2 (SMa0340), wrbA3 (SMa1935), wrbA1 (SMc00943); NAD(P)H dehydrogenase (quinone): SMc01405.
Heme => Heme O. Heme + H2O + trans,trans-Farnesyl diphosphate <=> Heme O + Diphosphate (R07411, EC 2.5.1.141). Catalysed by heme o synthase: ctaB (SMc00450).
Heme O => Heme A. Heme O + H2O + 2 Acceptor <=> Heme A + 2 Reduced acceptor (R07412, EC 1.17.99.9). Catalysed by heme a synthase: SMc01800.
GTP => 7,8-Dihydroneopterin 3'-triphosphate. GTP + H2O <=> 7,8-Dihydroneopterin 3'-triphosphate + Formate (R00424, EC 3.5.4.16). Catalysed by GTP cyclohydrolase IA: folE.
7,8-Dihydroneopterin 3'-triphosphate => 6-Pyruvoyltetrahydropterin. 7,8-Dihydroneopterin 3'-triphosphate <=> 6-Pyruvoyltetrahydropterin + Triphosphate (R04286, EC 4.2.3.12). Catalysed by 6-pyruvoyltetrahydropterin/6-carboxytetrahydropterin synthase: exsC (SM_b20939).
4-Methyl-5-(2-phosphooxyethyl)thiazole + 4-Amino-5-hydroxymethyl-2-methylpyrimidine diphosphate => Thiamin monophosphate. 4-Amino-5-hydroxymethyl-2-methylpyrimidine diphosphate + 4-Methyl-5-(2-phosphooxyethyl)thiazole <=> Diphosphate + Thiamin monophosphate (R03223, EC 2.5.1.3). Catalysed by thiamine-phosphate pyrophosphorylase: thiE, thiE2.
Menaquinone => Menaquinol. Menaquinone + H+ + NADH <=> Menaquinol + NAD+ (R02964, EC 1.6.5.2). Catalysed by NAD(P)H dehydrogenase (quinone): SMc03185; NAD(P)H dehydrogenase (quinone): wrbA2, wrbA3, wrbA1; NAD(P)H dehydrogenase (quinone): SMc01405.
NAD+ => NADP+. ATP + NAD+ <=> ADP + NADP+ (R00104, EC 2.7.1.23). Catalysed by NAD+ kinase: ppnK (SMc01331).
Dihydrofolate <=> Folate. Dihydrofolate + NAD+ <=> Folate + NADH + H+ (R02235, EC 1.5.1.3). Catalysed by dihydrofolate reductase: folA.
Folate => Tetrahydrofolate. Tetrahydrofolate + 2 NAD+ <=> Folate + 2 NADH + 2 H+ (R00937, EC 1.5.1.3). Catalysed by dihydrofolate reductase: folA.
Tetrahydrofolate <=> THF-L-glutamate. ATP + Tetrahydrofolate + L-Glutamate <=> ADP + Orthophosphate + THF-L-glutamate (R00942, EC 6.3.2.17). Catalysed by dihydrofolate synthase / folylpolyglutamate synthase: folC.
Folate => Tetrahydrofolate. Tetrahydrofolate + 2 NADP+ <=> Folate + 2 NADPH + 2 H+ (R00940, EC 1.5.1.3). Catalysed by dihydrofolate reductase: folA.
Dihydrofolate <=> Folate. Dihydrofolate + NADP+ <=> Folate + NADPH + H+ (R02236, EC 1.5.1.3). Catalysed by dihydrofolate reductase: folA.
UDP-glucuronate <=> UDP-D-galacturonate (R01385, EC 5.1.3.6). Catalysed by UDP-glucuronate 4-epimerase: lpsL (SMc02640).
4-Amino-5-hydroxymethyl-2-methylpyrimidine => 4-Amino-2-methyl-5-(phosphooxymethyl)pyrimidine. ATP + 4-Amino-5-hydroxymethyl-2-methylpyrimidine <=> ADP + 4-Amino-2-methyl-5-(phosphooxymethyl)pyrimidine (R03471, EC 2.7.1.49). Catalysed by hydroxymethylpyrimidine/phosphomethylpyrimidine kinase: thiD.
Enzyme N6-(dihydrolipoyl)lysine <=> Enzyme N6-(lipoyl)lysine. Enzyme N6-(dihydrolipoyl)lysine + NAD+ <=> Enzyme N6-(lipoyl)lysine + NADH + H+ (R07618, EC 1.8.1.4). Catalysed by dihydrolipoyl dehydrogenase: lpdA1 (SMc01035), lpdA2 (SMc02487), lpdA3 (SMc03204).
Pyridoxal <=> Pyridoxal phosphate. ATP + Pyridoxal <=> ADP + Pyridoxal phosphate (R00174, EC 2.7.1.35). Catalysed by pyridoxine kinase: pdxK (SMc04084).
L-Methionine => S-Adenosyl-L-methionine. Orthophosphate + Diphosphate + S-Adenosyl-L-methionine <=> ATP + L-Methionine + H2O (R00177, EC 2.5.1.6). Catalysed by S-adenosylmethionine synthetase: metK (SMc01109).
Nicotinamide => Nicotinate. Nicotinamide + H2O <=> Nicotinate + Ammonia (R01268, EC 3.5.1.19). Catalysed by nicotinamidase/pyrazinamidase: pncA (SMc02275).
Nicotinate => Nicotinate D-ribonucleotide. Nicotinate D-ribonucleotide + Diphosphate + ADP + Orthophosphate <=> Nicotinate + 5-Phospho-alpha-D-ribose 1-diphosphate + ATP + H2O + H+ (R01724, EC 6.3.4.21). Catalysed by nicotinate phosphoribosyltransferase: pncB (SMc02276).
Cob(I)alamin => Cobamide coenzyme. ATP + Cob(I)alamin <=> Triphosphate + Cobamide coenzyme (R01492, EC 2.5.1.17). Catalysed by cob(I)alamin adenosyltransferase: SMc00731; cob(I)alamin adenosyltransferase: cobO.
Pyridoxine <=> Pyridoxine phosphate. ATP + Pyridoxine <=> ADP + Pyridoxine phosphate (R01909, EC 2.7.1.35). Catalysed by pyridoxine kinase: pdxK.
3-(4-Hydroxyphenyl)pyruvate => Homogentisate. 3-(4-Hydroxyphenyl)pyruvate + Oxygen <=> Homogentisate + CO2 (R02521, EC 1.13.11.27). Catalysed by 4-hydroxyphenylpyruvate dioxygenase: SMc03211.
L-Cysteine => [Enzyme]-S-sulfanylcysteine. [Enzyme]-cysteine + L-Cysteine <=> [Enzyme]-S-sulfanylcysteine + L-Alanine (R07460, EC 2.8.1.7). Catalysed by cysteine desulfurase: nifS (SMc00529).
Reduced FMN => Dimethylbenzimidazole. Reduced FMN + Oxygen <=> Dimethylbenzimidazole + D-Erythrose 4-phosphate + H2O (R09083, EC 1.13.11.79). Catalysed by 5,6-dimethylbenzimidazole synthase: bluB (SMc00166).
7,8-Dihydrobiopterin => Tetrahydrobiopterin. Tetrahydrobiopterin + NADP+ <=> 7,8-Dihydrobiopterin + NADPH + H+ (R11765, EC 1.5.1.3). Catalysed by dihydrofolate reductase: folA.
THF-polyglutamate <=> THF-polyglutamate. ATP + THF-polyglutamate(n) + L-Glutamate <=> ADP + Orthophosphate + THF-polyglutamate(n+1) (R04241, EC 6.3.2.17). Catalysed by dihydrofolate synthase / folylpolyglutamate synthase: folC.

Other genes on the map
SMa1289: conserved hypothetical protein [K24843]

Modules complete in this genome
Tetrahydrofolate biosynthesis, GTP => THF (M00126)
Adenine ribonucleotide biosynthesis, IMP => ADP,ATP (M00049)
Pyrimidine ribonucleotide biosynthesis, UMP => UDP/UTP,CDP/CTP (M00052)
C1-unit interconversion, prokaryotes (M00140)
NAD biosynthesis, aspartate => quinolinate => NAD (M00115)
Glutathione biosynthesis, glutamate => glutathione (M00118)
Coenzyme A biosynthesis, pantothenate => CoA (M00120)
Lipoic acid biosynthesis, plants and bacteria, octanoyl-ACP => dihydrolipoyl-E2/H (M00881)
Molybdenum cofactor biosynthesis, GTP => molybdenum cofactor (M00880)
Cobalamin biosynthesis, aerobic, uroporphyrinogen III => precorrin 2 => cobyrinate a,c-diamide (M00925)
